Lactobacillus jensenii strain TL2937 (Tjmoutinho/Lactobacillus): genome-scale metabolic model of Lactobacillus jensenii
File 109790.30.xml in the GitHub repository Tjmoutinho/Lactobacillus.

The model has 827 reactions, 892 metabolites and 381 genes. Metabolites by compartment: cytosol 803, extracellular 89.
The model file names no subsystems; reactions are grouped by the subsystem or pathway that their identifiers have in BiGG, VMH, KEGG or MetaCyc, so a group may be only a fragment of its pathway.

Subsystems (reactions, genes):
- Reactions with no subsystem: 231, 165
- Transport: 92, 54
- Exchange and demand reactions: 90, 0
- Purine metabolism: 38, 27
- Pyrimidine metabolism: 36, 25
- Glycolysis / Gluconeogenesis: 17, 20
- Porphyrin and chlorophyll metabolism: 16, 3
- Galactose metabolism: 14, 16
- Fatty acid elongation: 13, 2
- Amino sugar and nucleotide sugar metabolism: 13, 13
- Pentose phosphate pathway: 11, 14
- Pantothenate and CoA biosynthesis: 9, 4
- Terpenoid backbone biosynthesis: 9, 8
- Riboflavin metabolism: 8, 6
- Arginine and proline metabolism: 8, 6
- Glycerophospholipid metabolism: 8, 6
- Pyruvate metabolism: 8, 8
- One carbon pool by folate: 8, 5
- Peptidoglycan biosynthesis: 7, 5
- Starch and sucrose metabolism: 7, 7
- Alanine, aspartate and glutamate metabolism: 7, 7
- Glycine, serine and threonine metabolism: 7, 10
- Fructose and mannose metabolism: 7, 7
- Pentose and glucuronate interconversions: 7, 7
- Ubiquinone and other terpenoid-quinone biosynthesis: 7, 1
- Nicotinate and nicotinamide metabolism: 7, 7
- Primary bile acid biosynthesis: 6, 2
- Cysteine and methionine metabolism: 6, 4
- Anthocyanin biosynthesis: 6, 2
- Valine, leucine and isoleucine degradation: 5, 2
- Thiamine metabolism: 5, 4
- Atrazine degradation: 4, 3
- Retinol metabolism: 4, 5
- Propanoate metabolism: 4, 3
- Benzoate degradation: 3, 3
- Citrate cycle (TCA cycle): 3, 3
- alpha-Linolenic acid metabolism: 3, 1
- Taurine and hypotaurine metabolism: 3, 3
- Fatty Acid Degradation: 3, 6
- Lysine biosynthesis: 3, 0
- Drug metabolism - cytochrome P450: 3, 4
- Glutathione metabolism: 3, 3
- D-Glutamine and D-glutamate metabolism: 3, 2
- Methane metabolism: 2, 4
- Vitamin B6 metabolism: 2, 1
- Phenylalanine metabolism: 2, 4
- Steroid biosynthesis: 2, 1
- Carbon fixation in photosynthetic organisms: 2, 2
- Histidine metabolism: 2, 2
- Phenylalanine, tyrosine and tryptophan biosynthesis: 2, 2
- Ether lipid metabolism: 2, 1
- Chloroalkane and chloroalkene degradation: 2, 4
- Naphthalene degradation: 2, 4
- D-Alanine metabolism: 2, 2
- Carotenoid biosynthesis: 2, 2
- Glycerolipid metabolism: 2, 5
- C5-Branched dibasic acid metabolism: 2, 2
- Tyrosine metabolism: 2, 5
- Folate biosynthesis: 2, 1
- (aminomethyl)phosphonate degradation: 1, 1
- beta-Alanine metabolism: 1, 1
- Phosphonate and phosphinate metabolism: 1, 1
- pyruvate fermentation to opines: 1, 1
- poly(ribitol phosphate) wall teichoic acid biosynthesis I (B. subtilis): 1, 1
- Sphingolipid metabolism: 1, 1
- fructan biosynthesis: 1, 1
- glycerol degradation I: 1, 2
- citrate lyase activation: 1, 1
- Clavulanic acid biosynthesis: 1, 1
- acetyl-CoA fermentation to butanoate II: 1, 1
- Synthesis and degradation of ketone bodies: 1, 1
- Lysine degradation: 1, 0
- Butanoate metabolism: 1, 1
- Streptomycin biosynthesis: 1, 2
- rubber biosynthesis: 1, 1
- Nitrogen metabolism: 1, 1
- sophoraflavanone G biosynthesis: 1, 1
- glycerol degradation V: 1, 3
- heterolactic fermentation: 1, 2
- ATP biosynthesis: 1, 5
- Lipopolysaccharide biosynthesis: 1, 1
- superpathway of methylglyoxal degradation: 1, 2
- aerobic respiration I (cytochrome c): 1, 1
- Geraniol degradation: 1, 1
- Toluene degradation: 1, 1
- Cyanoamino acid metabolism: 1, 1
- Metabolism of xenobiotics by cytochrome P450: 1, 4
- Ascorbate and aldarate metabolism: 1, 1
- Glycosphingolipid biosynthesis - ganglio series: 1, 1
- vicianin bioactivation: 1, 1
- Drug metabolism - other enzymes: 1, 1
- sedoheptulose bisphosphate bypass: 1, 3
- Glyoxylate and dicarboxylate metabolism: 1, 2
- pentose phosphate pathway (oxidative branch) I: 1, 1
- superpathway of pentose and pentitol degradation: 1, 2
- Fatty acid biosynthesis: 1, 0
- enterobacterial common antigen biosynthesis: 1, 0
- L-isoleucine degradation I: 1, 0
- Valine, leucine and isoleucine biosynthesis: 1, 0
- heptadecane biosynthesis: 1, 0
- L-leucine degradation I: 1, 0
- superpathway of chorismate metabolism: 1, 0

Biomass reaction GramPositiveBiomass auto biomass: 41.2914 ATP + 0.00793966 NAD + 0.00793966 NADP + 0.00793966 CoA + 0.00793966 FAD + 0.00793966 Pyridoxal phosphate + 0.00793966 S-Adenosyl-L-methionine + 0.261005 L-Glutamate + 0.00793966 Heme + 0.00793966 Mn2+ + 0.409331 Glycine + 0.00793966 Zn2+ + 0.267561 L-Alanine + 0.0424026 GTP + 0.323695 L-Lysine + 0.148326 L-Aspartate + 0.00793966 GSH + 0.00793966 Sulfate + 0.193398 L-Arginine + 0.0261242 CTP + 0.261005 L-Glutamine + 0.216753 L-Serine + 0.00793966 TPP + 0.00793966 Cu2+ + 0.113498 L-Methionine + 0.0282247 UTP + 0.00793966 Ca2+ + 0.0544956 L-Tryptophan + 0.176189 L-Phenylalanine + 41.257 H+ + 0.11104 L-Tyrosine + 0.056954 L-Cysteine + 0.00793966 Tetrahydrofolate + 0.00793966 Cl- + 0.34746 L-Leucine + 0.0176775 dATP + 0.00793966 Putrescine + 0.0819482 L-Histidine + 0.161028 L-Proline + 0.148326 L-Asparagine + 0.00793966 Co2+ + 0.307716 L-Valine + 0.186842 L-Threonine + 0.00793966 Calomide + 0.00793966 10-Formyltetrahydrofolate + 0.00793966 K+ + 0.00793966 Riboflavin + 0.00920026 dGTP + 0.00793966 Mg + 0.00793966 Spermidine + 0.270429 L-Isoleucine + 0.00793966 5-Methyltetrahydrofolate + 0.00920026 dCTP + 0.0176775 TTP + 0.00793966 Siroheme + 0.00180606 Bactoprenyl diphosphate + 0.00793966 Fe2+ + 0.00793966 fe3 + 0.00180606 tcam + 0.00793966 ACP + 0.00793966 2-Demethylmenaquinone 8 + 0.00793966 Menaquinone 8 + 0.00858713 phosphatidylethanolamine dioctadecanoyl + 0.00858713 Phosphatidylglycerol dioctadecanoyl + 0.00793966 Ubiquinone-8 + 0.00180606 Peptidoglycan polymer (n subunits) + 0.00180606 glycerol teichoic acid (n=45), linked, unsubstituted + 0.00180606 glycerol teichoic acid (n=45), linked, D-ala substituted + 0.00180606 glycerol teichoic acid (n=45), linked, glucose substituted + 0.00858713 Diisoheptadecanoylphosphatidylethanolamine + 0.00858713 Dianteisoheptadecanoylphosphatidylethanolamine + 0.00858713 Diisoheptadecanoylphosphatidylglycerol + 0.00858713 Dianteisoheptadecanoylphosphatidylglycerol + 0.00180606 Stearoyllipoteichoic acid (n=24), linked, unsubstituted + 0.00180606 Isoheptadecanoyllipoteichoic acid (n=24), linked, unsubstituted + 0.00180606 Anteisoheptadecanoyllipoteichoic acid (n=24), linked, unsubstituted + 0.00180606 Stearoyllipoteichoic acid (n=24), linked, glucose substituted + 0.00180606 Isoheptadecanoyllipoteichoic acid (n=24), linked, glucose substituted + 0.00180606 Anteisoheptadecanoyllipoteichoic acid (n=24), linked, glucose substituted + 0.00180606 Stearoyllipoteichoic acid (n=24), linked, N-acetyl-D-glucosamine + 0.00180606 Isoheptadecanoyllipoteichoic acid (n=24), linked, N-acetyl-D-glucosamine + 0.00180606 Anteisoheptadecanoyllipoteichoic acid (n=24), linked, N-acetyl-D-glucosamine + 0.00180606 Stearoyllipoteichoic acid (n=24), linked, D-alanine substituted + 0.00180606 Isoheptadecanoyllipoteichoic acid (n=24), linked, D-alanine substituted + 0.00180606 Anteisoheptadecanoyllipoteichoic acid (n=24), linked, D-alanine substituted + 0.00858713 Stearoylcardiolipin (B. subtilis) + 0.00858713 Isoheptadecanoylcardiolipin (B. subtilis) + 0.00858713 Anteisoheptadecanoylcardiolipin (B. subtilis) + Protein biosynthesis + DNA replication + RNA transcription => 45.354 H2O + 41.257 ADP + 41.2491 Phosphate + 0.184902 PPi + 0.00793966 Dimethylbenzimidazole + 0.00793966 Cobinamide + Biomass + 0.00793966 apo-ACP + 0.00722423 Peptidoglycan polymer (n-1 subunits)